AGORA2 Escherichia coli MS 78 1: Lipopolysaccharide biosynthesis
Organism: Escherichia coli MS 78 1
31 reactions and 33 genes.

1. Glucosyltransferase IV, reversible (GLCTR4r), EC 2.4.1.-
   phosphate + Sucrose ⇌ D-Fructose + D-Glucose 1-phosphate  (cytosol)
   Genes: WP_000810516.1
   MetaNetX MNXR79288

2. 3-deoxy-D-manno-octulosonic-acid 8-phosphate synthease, reversible (KDOPSr), EC 2.5.1.55
   D-Arabinose 5-phosphate + H2O + Phosphoenolpyruvate ⇌ 3-Deoxy-D-manno-octulosonate 8-phosphate + phosphate  (cytosol)
   Genes: HMPREF9535_RS13460 or HMPREF9535_RS24880
   MetaNetX MNXR3176

3. 3-deoxy-manno-octulosonate-8-phosphatase (KDOPP), EC 3.1.3.45
   H2O + 3-Deoxy-D-manno-octulosonate 8-phosphate → 3-Deoxy-D-manno-2-octulosonate + phosphate  (cytosol)
   Genes: HMPREF9535_RS16240
   MetaNetX MNXR3175

4. 3-deoxy-manno-octulosonate cytidylyltransferase (KDOCT2), EC 2.7.7.38
   CTP + 3-Deoxy-D-manno-2-octulosonate → CMP-3-deoxy-D-manno-octulosonate + Diphosphate  (cytosol)
   Genes: (WP_000011589.1 or HMPREF9535_RS14465 or HMPREF9535_RS15185 or WP_000030755.1) or (HMPREF9535_RS14255 or HMPREF9535_RS03085 or WP_000922446.1)
   MetaNetX MNXR69298

5. 3-deoxy-D-manno-octulosonic acid transferase (CDOSKT), EC 2.4.99.13
   CMP-3-deoxy-D-manno-octulosonate + KDO-lipid IV(A) ⇌ CMP + H+ + KDO(2)-lipid IV(A)  (cytosol)
   MetaNetX MNXR3620

6. Endotoxin Synthesis (lauroyl transferase) (EDTXS1), EC 2.3.1.-
   Dodecanoyl-ACP (n-C12:0ACP) + KDO(2)-lipid IV(A) → acyl carrier protein + KDO(2)-lipid IV(A) with laurate  (cytosol)
   Genes: HMPREF9535_RS11260 or HMPREF9535_RS07785 or HMPREF9535_RS06530
   MetaNetX MNXR37169

7. Endotoxin Synthesis (myristoyl transferase) (EDTXS2), EC 2.3.1.-
   KDO(2)-lipid IV(A) with laurate + Myristoyl-ACP (n-C14:0ACP) → acyl carrier protein + KDO(2)-lipid (A)  (cytosol)
   Genes: WP_000448379.1
   MetaNetX MNXR26675

8. heptosyltransferase I (LPS core synthesis) (HEPT1), EC 2.4.1.-
   ADP-L-glycero-D-manno-heptose + KDO(2)-lipid (A) → ADP + H+ + heptosyl-kdo2-lipidA  (cytosol)
   Genes: HMPREF9535_RS20350
   MetaNetX MNXR2941

9. heptosyltransferase II (LPS core synthesis) (HEPT2), EC 2.4.1.-
   ADP-L-glycero-D-manno-heptose + heptosyl-kdo2-lipidA → ADP + H+ + heptosyl-heptosyl-kdo2-lipidA  (cytosol)
   Genes: HMPREF9535_RS20355
   MetaNetX MNXR2942

10. LPS heptose kinase I (LPS core synthesis) (HEPK1), EC 2.7.1.166
   ATP + heptosyl-heptosyl-kdo2-lipidA → ADP + H+ + phospho-heptosyl-heptosyl-kdo2-lipidA  (cytosol)
   Genes: HMPREF9535_RS20320
   MetaNetX MNXR69227

11. heptosyltransferase III (LPS core synthesis) (HEPT3), EC 2.4.1.-
   ADP-L-glycero-D-manno-heptose + phospho-heptosyl-heptosyl-kdo2-lipidA → ADP + H+ + heptosyl-phospho-heptosyl-heptosyl-kdo2-lipidA  (cytosol)
   Genes: HMPREF9535_RS20310
   MetaNetX MNXR83108

12. LPS heptose kinase II (LPS core synthesis) (HEPK2), EC 2.7.1.167
   ATP + heptosyl-phospho-heptosyl-heptosyl-kdo2-lipidA → ADP + H+ + phospho-heptosyl-phospho-heptosyl-heptosyl-kdo2-lipidA  (cytosol)
   Genes: HMPREF9535_RS20335
   MetaNetX MNXR69228

13. 3-deoxy-D-manno-octulosonic acid transferase III (LPS core biosynthesis) (MOAT3C), EC 2.4.99.12
   CMP-3-deoxy-D-manno-octulosonate + phospho-heptosyl-phospho-heptosyl-heptosyl-kdo2-lipidA → CMP + H+ + kdo-phospho-heptosyl-phospho-heptosyl-heptosyl-kdo2-lipidA  (cytosol)
   MetaNetX MNXR69478

14. rhamnosyltransferase I (LPS core biosynthesis) (RHAT1), EC 2.4.1.-
   dTDP-L-rhamnose + kdo-phospho-heptosyl-phospho-heptosyl-heptosyl-kdo2-lipidA → dTDP + H+ + inner core oligosaccharide lipid A (E coli)  (cytosol)
   MetaNetX MNXR94267

15. glucosyltransferase I (LPS core synthesis) (GLCTR1), EC 2.4.1.-
   inner core oligosaccharide lipid A (E coli) + UDPglucose → glucosyl-inner core oligosaccharide lipid A + H+ + UDP  (cytosol)
   Genes: HMPREF9535_RS20315
   MetaNetX MNXR94192

16. galactosyltransferase I (LPS core synthesis) (GALT1), EC 2.4.1.-
   glucosyl-inner core oligosaccharide lipid A + UDPglucose → galactosyl-glucosyl-inner core oligosaccharide lipid A + H+ + UDP  (cytosol)
   MetaNetX MNXR69104

17. glucosyltransferase II (LPS core synthesis) (GLCTR2), EC 2.4.1.-
   galactosyl-glucosyl-inner core oligosaccharide lipid A + UDPglucose → glucosyl-galactosyl-glucosyl-inner core oligosaccharide lipid A + H+ + UDP  (cytosol)
   MetaNetX MNXR69158

18. glucosyltransferase III (LPS core synthesis) (GLCTR3), EC 2.4.1.-
   glucosyl-galactosyl-glucosyl-inner core oligosaccharide lipid A + UDPglucose → glucosyl-glucosyl-galactosyl-glucosyl-inner core oligosaccharide lipid A + H+ + UDP  (cytosol)
   Genes: HMPREF9535_RS20340
   MetaNetX MNXR69159

19. heptosyltransferase IV (LPS core synthesis) (HEPT4), EC 2.4.1.56
   ADP-L-glycero-D-manno-heptose + glucosyl-glucosyl-galactosyl-glucosyl-inner core oligosaccharide lipid A → ADP + core oligosaccharide lipid A + H+  (cytosol)
   MetaNetX MNXR83109

20. 3-deoxy-D-manno-octulosonic acid transferase (MOAT), EC 2.4.99.12
   CMP-3-deoxy-D-manno-octulosonate + 2,3,23-Tetrakis(beta-hydroxymyristoyl)-D-glucosaminyl-1,6-beta-D-glucosamine 1,4-bisphosphate → CMP + H+ + KDO-lipid IV(A)  (cytosol)
   MetaNetX MNXR3619

21. sedoheptulose 7-phosphate isomerase (reversible) (S7PIr), EC 5.3.1.-
   Sedoheptulose 7-phosphate ⇌ D-Glycero-D-manno-heptose 7-phosphate  (cytosol)
   MetaNetX MNXR19002

22. D-glycero-D-manno-heptose 7-phosphate kinase (GMHEPK), EC 2.7.1.167, 2.7.7.70
   ATP + D-Glycero-D-manno-heptose 7-phosphate → ADP + D-Glycero-D-manno-heptose 1,7-bisphosphate + H+  (cytosol)
   MetaNetX MNXR58824

23. D-glycero-D-manno-heptose 1,7-bisphosphate phosphatase (GMHEPPA), EC 3.1.3.82, 3.1.3.83
   D-Glycero-D-manno-heptose 1,7-bisphosphate + H2O → D-Glycero-D-manno-heptose 1-phosphate + phosphate  (cytosol)
   Genes: HMPREF9535_RS20845
   MetaNetX MNXR2786

24. D-glycero-D-manno-hepose 1-phosphate adenyltransferase (GMHEPAT), EC 2.7.1.167, 2.7.7.70
   ATP + D-Glycero-D-manno-heptose 1-phosphate + H+ → ADP-D-glycero-D-manno-heptose + Diphosphate  (cytosol)
   MetaNetX MNXR74523

25. ADP-D-glycero-D-manno-heptose epimerase (AGMHE), EC 5.1.3.20
   ADP-D-glycero-D-manno-heptose → ADP-L-glycero-D-manno-heptose  (cytosol)
   Genes: HMPREF9535_RS20360
   MetaNetX MNXR74422

26. dTDP-4-dehydrorhamnose reductase, reversible (TDPDRRr), EC 1.1.1.133
   dTDP-4-dehydro-6-deoxy-L-mannose(2-) + H+ + NADPH ⇌ dTDP-L-rhamnose + NADP+  (cytosol)
   MetaNetX MNXR69950

27. UDP-3-O-acetylglucosamine deacetylase (UHGADA), EC 3.5.1.108
   H2O + UDP-3-O-(3-hydroxytetradecanoyl)-N-acetylglucosamine → Acetate + UDP-3-O-(3-hydroxytetradecanoyl)-D-glucosamine  (cytosol)
   Genes: HMPREF9535_RS02710 or WP_000595482.1
   MetaNetX MNXR56025

28. UDP-3-O-(3-hydroxymyristoyl)glucosamine acyltransferase (U23GAAT), EC 2.3.1.191
   (R)-3-Hydroxytetradecanoyl-[acyl-carrier protein] + UDP-3-O-(3-hydroxytetradecanoyl)-D-glucosamine → acyl carrier protein + H+ + UDP-2,3-bis(3-hydroxytetradecanoyl)glucosamine  (cytosol)
   Genes: HMPREF9535_RS03105 or HMPREF9535_RS11290
   MetaNetX MNXR38093

29. Lipid A disaccaride synthase (LPADSS), EC 2.4.1.182
   2,3-Bis(3-hydroxytetradecanoyl)-beta-D-glucosaminyl 1-phosphate + UDP-2,3-bis(3-hydroxytetradecanoyl)glucosamine → H+ + Lipid A Disaccharide + UDP  (cytosol)
   Genes: WP_000139667.1 or HMPREF9535_RS03120
   MetaNetX MNXR55674

30. Tetraacyldisaccharide 4kinase (TDSK), EC 2.7.1.130
   ATP + Lipid A Disaccharide → ADP + H+ + 2,3,23-Tetrakis(beta-hydroxymyristoyl)-D-glucosaminyl-1,6-beta-D-glucosamine 1,4-bisphosphate  (cytosol)
   Genes: HMPREF9535_RS15200 or WP_024199004.1
   MetaNetX MNXR5010

31. UDP-sugar hydrolase (USHD), EC 3.6.1.45
   H2O + UDP-2,3-bis(3-hydroxytetradecanoyl)glucosamine → 2 H+ + 2,3-Bis(3-hydroxytetradecanoyl)-beta-D-glucosaminyl 1-phosphate + UMP  (cytosol)
   Genes: HMPREF9535_RS10495
   MetaNetX MNXR5314